A KEGG organism pathway
Organism: Microbulbifer sp. SH-1 (Prokaryotes > Bacteria > other Gammaproteobacteria > Microbulbifer)
Projected from a reference pathway through KEGG orthologs, so not all of it need apply to this organism.
Only part of this genome's gene assignments is listed here.

[Reaction sequence 1 (genes listed for only part of it)]
Step 1: Acetyl-[acyl-carrier protein] + Malonyl-[acyl-carrier protein] => Acetoacetyl-[acp]. Acetyl-[acyl-carrier protein] + Malonyl-[acyl-carrier protein] <=> Acetoacetyl-[acp] + CO2 + Acyl-carrier protein (R04355, EC 2.3.1.179, 2.3.1.41). Catalysed by 3-oxoacyl-[acyl-carrier-protein] synthase I: fabB (GNX18_18165); 3-oxoacyl-[acyl-carrier-protein] synthase II: fabF (GNX18_04665).
Step 2: Acetoacetyl-[acp] <=> (3R)-3-Hydroxybutanoyl-[acyl-carrier protein]. Reaction R04533.
Step 3: (3R)-3-Hydroxybutanoyl-[acyl-carrier protein] <=> But-2-enoyl-[acyl-carrier protein]. (3R)-3-Hydroxybutanoyl-[acyl-carrier protein] <=> But-2-enoyl-[acyl-carrier protein] + H2O (R04428, EC 4.2.1.59). Catalysed by 3-hydroxyacyl-[acyl-carrier protein] dehydratase / trans-2-decenoyl-[acyl-carrier protein] isomerase: fabA (GNX18_18170); 3-hydroxyacyl-[acyl-carrier-protein] dehydratase: fabZ (GNX18_02355).
Step 4: But-2-enoyl-[acyl-carrier protein] <=> Butyryl-[acp]. Butyryl-[acp] + NAD+ <=> But-2-enoyl-[acyl-carrier protein] + NADH + H+ (R04429, EC 1.3.1.9). Catalysed by enoyl-[acyl-carrier protein] reductase / trans-2-enoyl-CoA reductase (NAD+): fabV (GNX18_19140).
Step 5: Butyryl-[acp] + Malonyl-[acyl-carrier protein] => 3-Oxohexanoyl-[acp]. Butyryl-[acp] + Malonyl-[acyl-carrier protein] <=> 3-Oxohexanoyl-[acp] + CO2 + Acyl-carrier protein (R04952, EC 2.3.1.179, 2.3.1.41). Catalysed by 3-oxoacyl-[acyl-carrier-protein] synthase I: fabB; 3-oxoacyl-[acyl-carrier-protein] synthase II: fabF.
Step 6: 3-Oxohexanoyl-[acp] <=> (3R)-3-Hydroxyhexanoyl-[acyl-carrier protein]. Reaction R04953.
Step 7: (3R)-3-Hydroxyhexanoyl-[acyl-carrier protein] <=> trans-Hex-2-enoyl-[acp]. (3R)-3-Hydroxyhexanoyl-[acyl-carrier protein] <=> trans-Hex-2-enoyl-[acp] + H2O (R04954, EC 4.2.1.59). Catalysed by 3-hydroxyacyl-[acyl-carrier protein] dehydratase / trans-2-decenoyl-[acyl-carrier protein] isomerase: fabA; 3-hydroxyacyl-[acyl-carrier-protein] dehydratase: fabZ.
Step 8: trans-Hex-2-enoyl-[acp] <=> Hexanoyl-[acp]. Hexanoyl-[acp] + NAD+ <=> trans-Hex-2-enoyl-[acp] + NADH + H+ (R04955, EC 1.3.1.9). Catalysed by enoyl-[acyl-carrier protein] reductase / trans-2-enoyl-CoA reductase (NAD+): fabV.
Step 9: Hexanoyl-[acp] + Malonyl-[acyl-carrier protein] => 3-Oxooctanoyl-[acp]. Hexanoyl-[acp] + Malonyl-[acyl-carrier protein] <=> 3-Oxooctanoyl-[acp] + CO2 + Acyl-carrier protein (R04957, EC 2.3.1.179, 2.3.1.41). Catalysed by 3-oxoacyl-[acyl-carrier-protein] synthase I: fabB; 3-oxoacyl-[acyl-carrier-protein] synthase II: fabF.
Step 10: 3-Oxooctanoyl-[acp] <=> (3R)-3-Hydroxyoctanoyl-[acyl-carrier protein]. Reaction R04536.
Step 11: (3R)-3-Hydroxyoctanoyl-[acyl-carrier protein] <=> trans-Oct-2-enoyl-[acp]. (3R)-3-Hydroxyoctanoyl-[acyl-carrier protein] <=> trans-Oct-2-enoyl-[acp] + H2O (R04537, EC 4.2.1.59). Catalysed by 3-hydroxyacyl-[acyl-carrier protein] dehydratase / trans-2-decenoyl-[acyl-carrier protein] isomerase: fabA; 3-hydroxyacyl-[acyl-carrier-protein] dehydratase: fabZ.
Step 12: trans-Oct-2-enoyl-[acp] <=> Octanoyl-[acp]. Octanoyl-[acp] + NAD+ <=> trans-Oct-2-enoyl-[acp] + NADH + H+ (R04958, EC 1.3.1.9). Catalysed by enoyl-[acyl-carrier protein] reductase / trans-2-enoyl-CoA reductase (NAD+): fabV.
Step 13: Octanoyl-[acp] + Malonyl-[acyl-carrier protein] => 3-Oxodecanoyl-[acp]. Octanoyl-[acp] + Malonyl-[acyl-carrier protein] <=> 3-Oxodecanoyl-[acp] + CO2 + Acyl-carrier protein (R04960, EC 2.3.1.179, 2.3.1.41). Catalysed by 3-oxoacyl-[acyl-carrier-protein] synthase I: fabB; 3-oxoacyl-[acyl-carrier-protein] synthase II: fabF.
Step 14: 3-Oxodecanoyl-[acp] <=> (3R)-3-Hydroxydecanoyl-[acyl-carrier protein]. Reaction R04534.
Step 15: (3R)-3-Hydroxydecanoyl-[acyl-carrier protein] <=> trans-Dec-2-enoyl-[acp]. (3R)-3-Hydroxydecanoyl-[acyl-carrier protein] <=> trans-Dec-2-enoyl-[acp] + H2O (R04535, EC 4.2.1.59). Catalysed by 3-hydroxyacyl-[acyl-carrier protein] dehydratase / trans-2-decenoyl-[acyl-carrier protein] isomerase: fabA; 3-hydroxyacyl-[acyl-carrier-protein] dehydratase: fabZ.
Step 16: trans-Dec-2-enoyl-[acp] <=> Decanoyl-[acp]. Decanoyl-[acp] + NAD+ <=> trans-Dec-2-enoyl-[acp] + NADH + H+ (R04961, EC 1.3.1.9). Catalysed by enoyl-[acyl-carrier protein] reductase / trans-2-enoyl-CoA reductase (NAD+): fabV.
Step 17: Decanoyl-[acp] + Malonyl-[acyl-carrier protein] => 3-Oxododecanoyl-[acp]. Decanoyl-[acp] + Malonyl-[acyl-carrier protein] <=> 3-Oxododecanoyl-[acp] + CO2 + Acyl-carrier protein (R04963, EC 2.3.1.179, 2.3.1.41). Catalysed by 3-oxoacyl-[acyl-carrier-protein] synthase I: fabB; 3-oxoacyl-[acyl-carrier-protein] synthase II: fabF.
Step 18: 3-Oxododecanoyl-[acp] <=> (3R)-3-Hydroxydodecanoyl-[acyl-carrier protein]. Reaction R04964.
Step 19: (3R)-3-Hydroxydodecanoyl-[acyl-carrier protein] <=> trans-Dodec-2-enoyl-[acp]. (3R)-3-Hydroxydodecanoyl-[acyl-carrier protein] <=> trans-Dodec-2-enoyl-[acp] + H2O (R04965, EC 4.2.1.59). Catalysed by 3-hydroxyacyl-[acyl-carrier protein] dehydratase / trans-2-decenoyl-[acyl-carrier protein] isomerase: fabA; 3-hydroxyacyl-[acyl-carrier-protein] dehydratase: fabZ.
Step 20: trans-Dodec-2-enoyl-[acp] <=> Dodecanoyl-[acyl-carrier protein]. Dodecanoyl-[acyl-carrier protein] + NAD+ <=> trans-Dodec-2-enoyl-[acp] + NADH + H+ (R04724, EC 1.3.1.9). Catalysed by enoyl-[acyl-carrier protein] reductase / trans-2-enoyl-CoA reductase (NAD+): fabV.
Step 21: Dodecanoyl-[acyl-carrier protein] + Malonyl-[acyl-carrier protein] => 3-Oxotetradecanoyl-[acp]. Dodecanoyl-[acyl-carrier protein] + Malonyl-[acyl-carrier protein] <=> 3-Oxotetradecanoyl-[acp] + CO2 + Acyl-carrier protein (R04726, EC 2.3.1.179, 2.3.1.41). Catalysed by 3-oxoacyl-[acyl-carrier-protein] synthase I: fabB; 3-oxoacyl-[acyl-carrier-protein] synthase II: fabF.
Step 22: 3-Oxotetradecanoyl-[acp] <=> (3R)-3-Hydroxytetradecanoyl-[acyl-carrier protein]. Reaction R04566.
Step 23: (3R)-3-Hydroxytetradecanoyl-[acyl-carrier protein] <=> trans-Tetradec-2-enoyl-[acp]. (3R)-3-Hydroxytetradecanoyl-[acyl-carrier protein] <=> trans-Tetradec-2-enoyl-[acp] + H2O (R04568, EC 4.2.1.59). Catalysed by 3-hydroxyacyl-[acyl-carrier protein] dehydratase / trans-2-decenoyl-[acyl-carrier protein] isomerase: fabA; 3-hydroxyacyl-[acyl-carrier-protein] dehydratase: fabZ.
Step 24: trans-Tetradec-2-enoyl-[acp] <=> Tetradecanoyl-[acp]. Tetradecanoyl-[acp] + NAD+ <=> trans-Tetradec-2-enoyl-[acp] + NADH + H+ (R04966, EC 1.3.1.9). Catalysed by enoyl-[acyl-carrier protein] reductase / trans-2-enoyl-CoA reductase (NAD+): fabV.
Step 25: Tetradecanoyl-[acp] + Malonyl-[acyl-carrier protein] => 3-Oxohexadecanoyl-[acp]. Tetradecanoyl-[acp] + Malonyl-[acyl-carrier protein] <=> 3-Oxohexadecanoyl-[acp] + CO2 + Acyl-carrier protein (R04968, EC 2.3.1.179, 2.3.1.41). Catalysed by 3-oxoacyl-[acyl-carrier-protein] synthase I: fabB; 3-oxoacyl-[acyl-carrier-protein] synthase II: fabF.
Step 26: 3-Oxohexadecanoyl-[acp] <=> (3R)-3-Hydroxypalmitoyl-[acyl-carrier protein]. Reaction R04543.
Step 27: (3R)-3-Hydroxypalmitoyl-[acyl-carrier protein] <=> trans-Hexadec-2-enoyl-[acp]. (3R)-3-Hydroxypalmitoyl-[acyl-carrier protein] <=> trans-Hexadec-2-enoyl-[acp] + H2O (R04544, EC 4.2.1.59). Catalysed by 3-hydroxyacyl-[acyl-carrier protein] dehydratase / trans-2-decenoyl-[acyl-carrier protein] isomerase: fabA; 3-hydroxyacyl-[acyl-carrier-protein] dehydratase: fabZ.
Step 28: trans-Hexadec-2-enoyl-[acp] <=> Hexadecanoyl-[acp]. Hexadecanoyl-[acp] + NAD+ <=> trans-Hexadec-2-enoyl-[acp] + NADH + H+ (R04969, EC 1.3.1.9). Catalysed by enoyl-[acyl-carrier protein] reductase / trans-2-enoyl-CoA reductase (NAD+): fabV.

[Further reactions]
- Acetyl-CoA <=> Malonyl-CoA. ATP + Acetyl-CoA + HCO3- <=> ADP + Orthophosphate + Malonyl-CoA (R00742, EC 6.4.1.2). Catalysed by acetyl-CoA carboxylase, biotin carboxylase subunit: accC (GNX18_11390).
- Malonyl-CoA => Malonyl-[acyl-carrier protein]. Malonyl-CoA + Acyl-carrier protein <=> CoA + Malonyl-[acyl-carrier protein] (R01626, EC 2.3.1.39). Catalysed by [acyl-carrier-protein] S-malonyltransferase: fabD (GNX18_04650).
- Acyl-[acyl-carrier protein] + Malonyl-[acyl-carrier protein] => 3-Oxoacyl-[acyl-carrier protein]. Acyl-[acyl-carrier protein] + Malonyl-[acyl-carrier protein] <=> 3-Oxoacyl-[acyl-carrier protein] + CO2 + Acyl-carrier protein (R02768, EC 2.3.1.179, 2.3.1.41). Catalysed by 3-oxoacyl-[acyl-carrier-protein] synthase I: fabB; 3-oxoacyl-[acyl-carrier-protein] synthase II: fabF.
- (3R)-3-Hydroxyacyl-[acyl-carrier protein] <=> trans-2,3-Dehydroacyl-[acyl-carrier protein]. (3R)-3-Hydroxyacyl-[acyl-carrier protein] <=> trans-2,3-Dehydroacyl-[acyl-carrier protein] + H2O (R10208, EC 4.2.1.59). Catalysed by 3-hydroxyacyl-[acyl-carrier protein] dehydratase / trans-2-decenoyl-[acyl-carrier protein] isomerase: fabA; 3-hydroxyacyl-[acyl-carrier-protein] dehydratase: fabZ.
- trans-2,3-Dehydroacyl-[acyl-carrier protein] <=> Acyl-[acyl-carrier protein]. Acyl-[acyl-carrier protein] + NAD+ <=> trans-2,3-Dehydroacyl-[acyl-carrier protein] + NADH + H+ (R01403, EC 1.3.1.9). Catalysed by enoyl-[acyl-carrier protein] reductase / trans-2-enoyl-CoA reductase (NAD+): fabV.
- Hexadecanoyl-[acp] + Malonyl-[acyl-carrier protein] => 3-Oxostearoyl-[acp]. Hexadecanoyl-[acp] + Malonyl-[acyl-carrier protein] <=> 3-Oxostearoyl-[acp] + Acyl-carrier protein + CO2 (R07762, EC 2.3.1.179, 2.3.1.41). Catalysed by 3-oxoacyl-[acyl-carrier-protein] synthase I: fabB; 3-oxoacyl-[acyl-carrier-protein] synthase II: fabF.
- (3R)-3-Hydroxyoctadecanoyl-[acyl-carrier protein] <=> (2E)-Octadecenoyl-[acp]. (3R)-3-Hydroxyoctadecanoyl-[acyl-carrier protein] <=> (2E)-Octadecenoyl-[acp] + H2O (R07764, EC 2.3.1.-, 4.2.1.-). Catalysed by 3-hydroxyacyl-[acyl-carrier-protein] dehydratase: fabZ.
- trans-Dec-2-enoyl-[acp] <=> cis-Dec-3-enoyl-[acp] (R07639, EC 5.3.3.14). Catalysed by 3-hydroxyacyl-[acyl-carrier protein] dehydratase / trans-2-decenoyl-[acyl-carrier protein] isomerase: fabA.

This pathway is Fatty acid biosynthesis - Microbulbifer sp. SH-1.
KEGG pathway micl00061
Class: Metabolism > Lipid metabolism

[Modules complete in this genome]
- Fatty acid biosynthesis, elongation (M00083)
